Pathway: 2-Oxocarboxylic acid metabolism - Leadbetterella byssophila
KEGG pathway lby01210
Organism: Leadbetterella byssophila (Prokaryotes > Bacteria > Bacteroidota > Leadbetterella)
Genes are placed on KEGG's reference pathway by orthology. The organism may not use every step.
Class: Pathway map

2-Oxocarboxylic acids, also called 2-oxo acids and alpha-keto acids, are the most elementary set of metabolites that includes pyruvate (2-oxopropanoate), 2-oxobutanoate, oxaloacetate (2-oxosuccinate) and 2-oxoglutarate. This diagram illustrates the architecture of chain extension and modification reaction modules for 2-oxocarboxylic acids. The chain extension module RM001 is a tricarboxylic pathway where acetyl-CoA derived carbon is used to extend the chain length by one. The chain modification modules RM002 (including RM032) and RM033, together with a reductive amination step (RC00006 or RC00036), generate basic and branched-chain amino acids, respectively. The modification module RM030 is used in the biosynthesis of glucosinolates, a class of plant secondary metabolites, for conversion to oxime followed by addition of thio-glucose moiety. Furthermore, the chain extension from 2-oxoadipate to 2-oxosuberate is followed by coenzyme B biosynthesis in methonogenic archaea.

## Valine/isoleucine biosynthesis, pyruvate => valine / 2-oxobutanoate => isoleucine (module M00019, complete in this genome)
(1) Pyruvate => (S)-2-Acetolactate. (S)-2-Acetolactate + CO2 <=> 2 Pyruvate (R00226, EC 2.2.1.6). Catalysed by acetolactate synthase I/II/III large subunit: Lbys_2274; acetolactate synthase I/III small subunit: Lbys_2275.
(2) (S)-2-Acetolactate <=> 3-Hydroxy-3-methyl-2-oxobutanoic acid (R05071, EC 1.1.1.86). Catalysed by ketol-acid reductoisomerase: Lbys_2276.
(3) 3-Hydroxy-3-methyl-2-oxobutanoic acid => (R)-2,3-Dihydroxy-3-methylbutanoate. (R)-2,3-Dihydroxy-3-methylbutanoate + NADP+ <=> 3-Hydroxy-3-methyl-2-oxobutanoic acid + NADPH + H+ (R04440, EC 1.1.1.86). Catalysed by ketol-acid reductoisomerase: Lbys_2276.
  Alternative to steps 2-3: (S)-2-Acetolactate => (R)-2,3-Dihydroxy-3-methylbutanoate. (R)-2,3-Dihydroxy-3-methylbutanoate + NADP+ <=> (S)-2-Acetolactate + NADPH + H+ (R04439, EC 1.1.1.86). Catalysed by ketol-acid reductoisomerase: Lbys_2276.
(4) (R)-2,3-Dihydroxy-3-methylbutanoate => 3-Methyl-2-oxobutanoic acid. (R)-2,3-Dihydroxy-3-methylbutanoate <=> 3-Methyl-2-oxobutanoic acid + H2O (R04441, EC 4.2.1.9). Catalysed by dihydroxy-acid dehydratase: Lbys_2273.
(5) 3-Methyl-2-oxobutanoic acid <=> L-Valine. L-Valine + 2-Oxoglutarate <=> 3-Methyl-2-oxobutanoic acid + L-Glutamate (R01214, EC 2.6.1.42). Catalysed by branched-chain amino acid aminotransferase: Lbys_1077, Lbys_1944, Lbys_2671.
(6) New starting compound: 2-Oxobutanoate => (S)-2-Aceto-2-hydroxybutanoate. Pyruvate + 2-Oxobutanoate <=> (S)-2-Aceto-2-hydroxybutanoate + CO2 (R08648, EC 2.2.1.6). Catalysed by acetolactate synthase I/II/III large subunit: Lbys_2274; acetolactate synthase I/III small subunit: Lbys_2275.
(7) (S)-2-Aceto-2-hydroxybutanoate <=> (R)-3-Hydroxy-3-methyl-2-oxopentanoate (R05069, EC 1.1.1.86). Catalysed by ketol-acid reductoisomerase: Lbys_2276.
(8) (R)-3-Hydroxy-3-methyl-2-oxopentanoate => (R)-2,3-Dihydroxy-3-methylpentanoate. (R)-2,3-Dihydroxy-3-methylpentanoate + NADP+ <=> (R)-3-Hydroxy-3-methyl-2-oxopentanoate + NADPH + H+ (R05068, EC 1.1.1.86). Catalysed by ketol-acid reductoisomerase: Lbys_2276.
(9) (R)-2,3-Dihydroxy-3-methylpentanoate => (S)-3-Methyl-2-oxopentanoic acid. (R)-2,3-Dihydroxy-3-methylpentanoate <=> (S)-3-Methyl-2-oxopentanoic acid + H2O (R05070, EC 4.2.1.9). Catalysed by dihydroxy-acid dehydratase: Lbys_2273.
(10) (S)-3-Methyl-2-oxopentanoic acid <=> L-Isoleucine. L-Isoleucine + 2-Oxoglutarate <=> (S)-3-Methyl-2-oxopentanoic acid + L-Glutamate (R02199, EC 2.6.1.42). Catalysed by branched-chain amino acid aminotransferase: Lbys_1077, Lbys_1944, Lbys_2671.

## Citrate cycle, first carbon oxidation, oxaloacetate => 2-oxoglutarate (module M00010, complete in this genome)
(1) Oxaloacetate + Acetyl-CoA => Citrate. Citrate + CoA <=> Acetyl-CoA + H2O + Oxaloacetate (R00351, EC 2.3.3.1). Catalysed by citrate synthase: Lbys_3325.
(2) Citrate => Isocitrate. Citrate <=> cis-Aconitate + H2O (R01325, EC 4.2.1.3). Catalysed by aconitate hydratase: Lbys_0075. Then: Isocitrate <=> cis-Aconitate + H2O (R01900, EC 4.2.1.3). Catalysed by aconitate hydratase: Lbys_0075. Alternatively: Citrate <=> Isocitrate (R01324, EC 4.2.1.3). Catalysed by aconitate hydratase: Lbys_0075.
(3) Isocitrate => 2-Oxoglutarate. Isocitrate + NADP+ <=> Oxalosuccinate + NADPH + H+ (R01899, EC 1.1.1.42). Catalysed by isocitrate dehydrogenase: Lbys_3113. Then: Oxalosuccinate <=> 2-Oxoglutarate + CO2 (R00268, EC 1.1.1.42). Catalysed by isocitrate dehydrogenase: Lbys_3113. Alternatively: Isocitrate + NADP+ <=> 2-Oxoglutarate + CO2 + NADPH + H+ (R00267, EC 1.1.1.42). Catalysed by isocitrate dehydrogenase: Lbys_3113.

## Isoleucine biosynthesis, pyruvate => 2-oxobutanoate (module M00535, complete in this genome)
(1) Pyruvate => (R)-2-Methylmalate. Acetyl-CoA + Pyruvate + H2O <=> (R)-2-Methylmalate + CoA (R07399, EC 2.3.3.21). Catalysed by (R)-citramalate synthase: Lbys_2678.
(2) (R)-2-Methylmalate => 2-Methylmaleate. (R)-2-Methylmalate <=> 2-Methylmaleate + H2O (R03896, EC 4.2.1.35). Catalysed by 3-isopropylmalate/(R)-2-methylmalate dehydratase large subunit: Lbys_2680; 3-isopropylmalate/(R)-2-methylmalate dehydratase small subunit: Lbys_2679.
(3) 2-Methylmaleate => D-erythro-3-Methylmalate. 2-Methylmaleate + H2O <=> D-erythro-3-Methylmalate (R03898, EC 4.2.1.35). Catalysed by 3-isopropylmalate/(R)-2-methylmalate dehydratase large subunit: Lbys_2680; 3-isopropylmalate/(R)-2-methylmalate dehydratase small subunit: Lbys_2679.
(4) D-erythro-3-Methylmalate => 2-Oxobutanoate. 2-Oxobutanoate + CO2 + NADH + H+ <=> D-erythro-3-Methylmalate + NAD+ (R00994, EC 1.1.1.85). Catalysed by 3-isopropylmalate dehydrogenase: Lbys_2677.

## Leucine biosynthesis, 2-oxoisovalerate => 2-oxoisocaproate (module M00432, complete in this genome)
(1) 3-Methyl-2-oxobutanoic acid + Acetyl-CoA => alpha-Isopropylmalate. alpha-Isopropylmalate + CoA <=> Acetyl-CoA + 3-Methyl-2-oxobutanoic acid + H2O (R01213, EC 2.3.3.13). Catalysed by 2-isopropylmalate synthase: Lbys_2027.
(2) alpha-Isopropylmalate => (2R,3S)-3-Isopropylmalate. alpha-Isopropylmalate <=> 2-Isopropylmaleate + H2O (R03968, EC 4.2.1.33). Catalysed by 3-isopropylmalate/(R)-2-methylmalate dehydratase large subunit: Lbys_2680; 3-isopropylmalate/(R)-2-methylmalate dehydratase small subunit: Lbys_2679. Then: (2R,3S)-3-Isopropylmalate <=> 2-Isopropylmaleate + H2O (R04001, EC 4.2.1.33). Catalysed by 3-isopropylmalate/(R)-2-methylmalate dehydratase large subunit: Lbys_2680; 3-isopropylmalate/(R)-2-methylmalate dehydratase small subunit: Lbys_2679.
(3) (2R,3S)-3-Isopropylmalate => 4-Methyl-2-oxopentanoate. (2R,3S)-3-Isopropylmalate + NAD+ <=> (2S)-2-Isopropyl-3-oxosuccinate + NADH + H+ (R04426, EC 1.1.1.85). Catalysed by 3-isopropylmalate dehydrogenase: Lbys_2677. Then: 4-Methyl-2-oxopentanoate + CO2 <=> (2S)-2-Isopropyl-3-oxosuccinate (R01652). Non-enzymatic.

## Ornithine biosynthesis, glutamate => ornithine (module M00028, partly present)
(1) L-Glutamate => N-Acetyl-L-glutamate. Reaction R00259. No gene is listed for this step.
(2) N-Acetyl-L-glutamate => N-Acetyl-L-glutamate 5-phosphate. ATP + N-Acetyl-L-glutamate <=> ADP + N-Acetyl-L-glutamate 5-phosphate (R02649, EC 2.7.2.8). Catalysed by acetylglutamate kinase: Lbys_2092.
(3) N-Acetyl-L-glutamate 5-phosphate => N-Acetyl-L-glutamate 5-semialdehyde. N-Acetyl-L-glutamate 5-semialdehyde + Orthophosphate + NADP+ <=> N-Acetyl-L-glutamate 5-phosphate + NADPH + H+ (R03443, EC 1.2.1.38). Catalysed by N-acetyl-gamma-glutamyl-phosphate reductase: Lbys_1952.
(4) N-Acetyl-L-glutamate 5-semialdehyde => N-Acetylornithine. N-Acetylornithine + 2-Oxoglutarate <=> N-Acetyl-L-glutamate 5-semialdehyde + L-Glutamate (R02283, EC 2.6.1.11). Catalysed by acetylornithine/N-succinyldiaminopimelate aminotransferase: Lbys_1951.
(5) N-Acetylornithine => L-Ornithine. N-Acetylornithine + H2O <=> Acetate + L-Ornithine (R00669, EC 3.5.1.16). Catalysed by acetylornithine deacetylase: Lbys_2737.

## Further reactions
  L-Aspartate => 4-Phospho-L-aspartate. ATP + L-Aspartate <=> ADP + 4-Phospho-L-aspartate (R00480, EC 2.7.2.4). Catalysed by aspartate kinase: Lbys_2056.
  4-Phospho-L-aspartate => L-Aspartate 4-semialdehyde. L-Aspartate 4-semialdehyde + Orthophosphate + NADP+ <=> 4-Phospho-L-aspartate + NADPH + H+ (R02291, EC 1.2.1.11). Catalysed by aspartate-semialdehyde dehydrogenase: Lbys_2656.
  2-Oxoglutarate <=> L-Glutamate. L-Alanine + 2-Oxoglutarate <=> Pyruvate + L-Glutamate (R00258, EC 2.6.1.2). Catalysed by alanine-synthesizing transaminase: Lbys_1597.
  Links 2-Oxoglutarate + L-Phenylalanine and L-Glutamate + Phenylpyruvate. L-Phenylalanine + 2-Oxoglutarate <=> Phenylpyruvate + L-Glutamate (R00694, EC 2.6.1.1). Catalysed by aspartate aminotransferase: Lbys_2637.
  Links 2-Oxoglutarate + L-Tyrosine and L-Glutamate + 3-(4-Hydroxyphenyl)pyruvate. L-Tyrosine + 2-Oxoglutarate <=> 3-(4-Hydroxyphenyl)pyruvate + L-Glutamate (R00734, EC 2.6.1.1). Catalysed by aspartate aminotransferase: Lbys_2637.
  2-Oxoglutarate => Succinyl-CoA. 2-Oxoglutarate + CoA + NAD+ <=> Succinyl-CoA + CO2 + NADH + H+ (R08549, EC 1.2.1.105). Catalysed by 2-oxoglutarate dehydrogenase E1 component: Lbys_3488; dihydrolipoyl dehydrogenase: Lbys_2718, Lbys_3490; 2-oxoglutarate dehydrogenase E2 component (dihydrolipoamide succinyltransferase): Lbys_3489, Lbys_3580.
  2-Oxoadipate => Glutaryl-CoA. 2-Oxoadipate + CoA + NAD+ <=> Glutaryl-CoA + CO2 + NADH + H+ (R01933, EC 1.2.1.-). Catalysed by dihydrolipoyl dehydrogenase: Lbys_2718, Lbys_3490; 2-oxoglutarate dehydrogenase E2 component (dihydrolipoamide succinyltransferase): Lbys_3489, Lbys_3580.
  Pyruvate => Acetyl-CoA. Pyruvate + CoA + NAD+ <=> Acetyl-CoA + CO2 + NADH + H+ (R00209, EC 1.2.1.104). Catalysed by pyruvate dehydrogenase E1 component subunit alpha: Lbys_2059; pyruvate dehydrogenase E1 component subunit beta: Lbys_1402; dihydrolipoyl dehydrogenase: Lbys_2718, Lbys_3490; pyruvate dehydrogenase E2 component (dihydrolipoyllysine-residue acetyltransferase): Lbys_1333.
  3-Methyl-2-oxobutanoic acid => 2-Methylpropanoyl-CoA. 3-Methyl-2-oxobutanoic acid + CoA + NAD+ <=> 2-Methylpropanoyl-CoA + CO2 + NADH + H+ (R01210, EC 1.2.1.25). Catalysed by dihydrolipoyl dehydrogenase: Lbys_2718, Lbys_3490.
  2-Oxobutanoate <=> (S)-2-Aminobutanoate. (S)-2-Aminobutanoate + 2-Oxoglutarate <=> 2-Oxobutanoate + L-Glutamate (R10991, EC 2.6.1.42). Catalysed by branched-chain amino acid aminotransferase: Lbys_1077, Lbys_1944, Lbys_2671.
  (S)-3-Methyl-2-oxopentanoic acid => (S)-2-Methylbutanoyl-CoA. (S)-3-Methyl-2-oxopentanoic acid + CoA + NAD+ <=> (S)-2-Methylbutanoyl-CoA + CO2 + NADH + H+ (R03171, EC 1.2.1.25). Catalysed by dihydrolipoyl dehydrogenase: Lbys_2718, Lbys_3490.
  Oxaloacetate <=> L-Aspartate. L-Aspartate + 2-Oxoglutarate <=> Oxaloacetate + L-Glutamate (R00355, EC 2.6.1.1). Catalysed by aspartate aminotransferase: Lbys_2637.
  alpha-Isopropylmalate => (2R,3S)-3-Isopropylmalate. (2R,3S)-3-Isopropylmalate <=> alpha-Isopropylmalate (R10170, EC 4.2.1.33). Catalysed by 3-isopropylmalate/(R)-2-methylmalate dehydratase large subunit: Lbys_2680; 3-isopropylmalate/(R)-2-methylmalate dehydratase small subunit: Lbys_2679.
  (2R,3S)-3-Isopropylmalate => 4-Methyl-2-oxopentanoate. (2R,3S)-3-Isopropylmalate + NAD+ <=> 4-Methyl-2-oxopentanoate + CO2 + NADH + H+ (R10052, EC 1.1.1.85). Catalysed by 3-isopropylmalate dehydrogenase: Lbys_2677.
  4-Methyl-2-oxopentanoate <=> L-Leucine. L-Leucine + 2-Oxoglutarate <=> 4-Methyl-2-oxopentanoate + L-Glutamate (R01090, EC 2.6.1.42). Catalysed by branched-chain amino acid aminotransferase: Lbys_1077, Lbys_1944, Lbys_2671.
  4-Methyl-2-oxopentanoate => 3-Methylbutanoyl-CoA. 4-Methyl-2-oxopentanoate + CoA + NAD+ <=> 3-Methylbutanoyl-CoA + CO2 + NADH + H+ (R01651, EC 1.2.1.25). Catalysed by dihydrolipoyl dehydrogenase: Lbys_2718, Lbys_3490.
  2-(2'-Methylthio)ethylmalic acid <=> 3-(2'-Methylthio)ethylmalic acid (R08620, EC 4.2.1.170). Catalysed by 3-isopropylmalate/(R)-2-methylmalate dehydratase large subunit: Lbys_2680.
  Links 2-Oxo-5-methylthiopentanoic acid and Homomethionine. 2-Oxo-5-methylthiopentanoic acid + L-Amino acid <=> Homomethionine + 2-Oxo acid (R08622, EC 2.6.1.-). Catalysed by branched-chain amino acid aminotransferase: Lbys_1077, Lbys_1944, Lbys_2671.
  2-(3'-Methylthio)propylmalic acid <=> 3-(3'-Methylthio)propylmalic acid (R08624, EC 4.2.1.170). Catalysed by 3-isopropylmalate/(R)-2-methylmalate dehydratase large subunit: Lbys_2680.
  Links 2-Oxo-6-methylthiohexanoic acid and Dihomomethionine. 2-Oxo-6-methylthiohexanoic acid + L-Amino acid <=> Dihomomethionine + 2-Oxo acid (R08626, EC 2.6.1.-). Catalysed by branched-chain amino acid aminotransferase: Lbys_1077, Lbys_1944, Lbys_2671.
  2-(4'-Methylthio)butylmalic acid <=> 3-(4'-Methylthio)butylmalic acid (R08628, EC 4.2.1.170). Catalysed by 3-isopropylmalate/(R)-2-methylmalate dehydratase large subunit: Lbys_2680.
  2-(5'-Methylthio)pentylmalic acid <=> 3-(5'-Methylthio)pentylmalic acid (R08634, EC 4.2.1.170). Catalysed by 3-isopropylmalate/(R)-2-methylmalate dehydratase large subunit: Lbys_2680.
  2-(6'-Methylthio)hexylmalic acid <=> 3-(6'-Methylthio)hexylmalic acid (R08641, EC 4.2.1.170). Catalysed by 3-isopropylmalate/(R)-2-methylmalate dehydratase large subunit: Lbys_2680.
  2-(7'-Methylthio)heptylmalic acid <=> 3-(7'-Methylthio)heptylmalic acid (R08645, EC 4.2.1.170). Catalysed by 3-isopropylmalate/(R)-2-methylmalate dehydratase large subunit: Lbys_2680.

## Modules complete in this genome
  Valine/isoleucine biosynthesis, pyruvate => valine / 2-oxobutanoate => isoleucine (M00019)
  Citrate cycle, first carbon oxidation, oxaloacetate => 2-oxoglutarate (M00010)
  Citrate cycle, second carbon oxidation, 2-oxoglutarate => oxaloacetate (M00011)
  Isoleucine biosynthesis, pyruvate => 2-oxobutanoate (M00535)
  Leucine biosynthesis, 2-oxoisovalerate => 2-oxoisocaproate (M00432)
  Pyruvate oxidation, pyruvate => acetyl-CoA (M00307)
